# Nucleotide metabolism - Australozyma saopauloensis
KEGG pathway asau01232
Organism: Australozyma saopauloensis (Eukaryotes > Fungi > Ascomycetes > Pichiomycetes)
Genes are placed on KEGG's reference pathway by orthology. The organism may not use every step.
Class: Pathway map

Deoxyribonucleotide biosynthesis, ADP/GDP/CDP/UDP => dATP/dGTP/dCTP/dUTP (module M00053, complete in this genome)
1. ADP => dADP. dADP + Thioredoxin disulfide + H2O <=> Thioredoxin + ADP (R02017, EC 1.17.4.1). Catalysed by ribonucleoside-diphosphate reductase subunit M1: RNR3 (88171204), RNR1 (88173137); ribonucleoside-diphosphate reductase subunit M2: RNR21 (88171262).
2. dADP <=> dATP. ATP + dADP <=> ADP + dATP (R01137, EC 2.7.4.6). Catalysed by nucleoside-diphosphate kinase: YNK1 (88173376).
3. New starting compound: GDP => dGDP. dGDP + Thioredoxin disulfide + H2O <=> GDP + Thioredoxin (R02019, EC 1.17.4.1). Catalysed by ribonucleoside-diphosphate reductase subunit M1: RNR3, RNR1; ribonucleoside-diphosphate reductase subunit M2: RNR21.
4. dGDP <=> dGTP. ATP + dGDP <=> ADP + dGTP (R01857, EC 2.7.4.6). Catalysed by nucleoside-diphosphate kinase: YNK1.
5. New starting compound: CDP => dCDP. dCDP + Thioredoxin disulfide + H2O <=> Thioredoxin + CDP (R02024, EC 1.17.4.1). Catalysed by ribonucleoside-diphosphate reductase subunit M1: RNR3, RNR1; ribonucleoside-diphosphate reductase subunit M2: RNR21.
6. dCDP <=> dCTP. ATP + dCDP <=> ADP + dCTP (R02326, EC 2.7.4.6). Catalysed by nucleoside-diphosphate kinase: YNK1.
7. New starting compound: UDP <=> dUDP. dUDP + Thioredoxin disulfide + H2O <=> Thioredoxin + UDP (R02018, EC 1.17.4.1). Catalysed by ribonucleoside-diphosphate reductase subunit M1: RNR3, RNR1; ribonucleoside-diphosphate reductase subunit M2: RNR21.
8. dUDP <=> dUTP. ATP + dUDP <=> ADP + dUTP (R02331, EC 2.7.4.6). Catalysed by nucleoside-diphosphate kinase: YNK1.

Pyrimidine deoxyribonucleotide biosynthesis, UDP => dTTP (module M00938, complete in this genome)
1. UDP <=> dUDP. Reaction R02018 (RNR3, RNR1, RNR21), as in step 7 of module M00053.
2. dUDP <=> dUTP. Reaction R02331 (YNK1), as in step 8 of module M00053.
3. dUTP => dUMP. dUTP + H2O <=> dUMP + Diphosphate (R02100, EC 3.6.1.23). Catalysed by dUTP diphosphatase: DUT1 (88175926).
4. dUMP => dTMP. dUMP + 5,10-Methylenetetrahydrofolate <=> Dihydrofolate + dTMP (R02101, EC 2.1.1.45). Catalysed by thymidylate synthase: CDC21 (88174142).
5. dTMP => dTDP. ATP + dTMP <=> ADP + dTDP (R02094, EC 2.7.4.9). Catalysed by dTMP kinase: PUMCH_002040 (88173105).
6. dTDP <=> dTTP. ATP + dTDP <=> ADP + dTTP (R02093, EC 2.7.4.6). Catalysed by nucleoside-diphosphate kinase: YNK1.

Adenine ribonucleotide biosynthesis, IMP => ADP,ATP (module M00049, complete in this genome)
1. IMP => N6-(1,2-Dicarboxyethyl)-AMP. GTP + IMP + L-Aspartate <=> GDP + Orthophosphate + N6-(1,2-Dicarboxyethyl)-AMP (R01135, EC 6.3.4.4). Catalysed by adenylosuccinate synthase: ADE12 (88174445).
2. N6-(1,2-Dicarboxyethyl)-AMP => AMP. N6-(1,2-Dicarboxyethyl)-AMP <=> Fumarate + AMP (R01083, EC 4.3.2.2). Catalysed by adenylosuccinate lyase: ADE13 (88173391).
3. AMP <=> ADP. ATP + AMP <=> 2 ADP (R00127, EC 2.7.4.3). Catalysed by adenylate kinase: ADK1 (88173170); adenylate kinase: HBR1 (88171115). Alternatively: Nucleoside triphosphate + AMP <=> NDP + ADP (R00333, EC 2.7.4.10). Catalysed by nucleoside-triphosphate--adenylate kinase: PUMCH_004396 (88175456).
4. ADP <=> ATP. ATP + NDP <=> ADP + Nucleoside triphosphate (R00331, EC 2.7.4.6). Catalysed by nucleoside-diphosphate kinase: YNK1.

Guanine ribonucleotide biosynthesis, IMP => GDP,GTP (module M00050, complete in this genome)
1. IMP => Xanthosine 5'-phosphate. IMP + NAD+ + H2O <=> Xanthosine 5'-phosphate + NADH + H+ (R01130, EC 1.1.1.205). Catalysed by IMP dehydrogenase: IMH3 (88174497).
2. Xanthosine 5'-phosphate => GMP. ATP + Xanthosine 5'-phosphate + Ammonia <=> AMP + Diphosphate + GMP (R01230, EC 6.3.5.2). Catalysed by GMP synthase (glutamine-hydrolysing): GUA1 (88173236). Alternatively: ATP + Xanthosine 5'-phosphate + L-Glutamine + H2O <=> AMP + Diphosphate + GMP + L-Glutamate (R01231, EC 6.3.5.2). Catalysed by GMP synthase (glutamine-hydrolysing): GUA1.
3. GMP <=> GDP. ATP + GMP <=> ADP + GDP (R00332, EC 2.7.4.8). Catalysed by guanylate kinase: GUK1 (88173683).
4. GDP <=> GTP. ATP + GDP <=> ADP + GTP (R00330, EC 2.7.4.6). Catalysed by nucleoside-diphosphate kinase: YNK1.

Pyrimidine ribonucleotide biosynthesis, UMP => UDP/UTP,CDP/CTP (module M00052, complete in this genome)
1. UMP <=> UDP. ATP + UMP <=> ADP + UDP (R00158, EC 2.7.4.14). Catalysed by UMP-CMP kinase: URA6 (88175599).
2. UDP <=> UTP. ATP + UDP <=> ADP + UTP (R00156, EC 2.7.4.6). Catalysed by nucleoside-diphosphate kinase: YNK1.
3. UTP => CTP. ATP + UTP + Ammonia <=> ADP + Orthophosphate + CTP (R00571, EC 6.3.4.2). Catalysed by CTP synthase: URA7 (88176166). Alternatively: ATP + UTP + L-Glutamine + H2O <=> ADP + Orthophosphate + CTP + L-Glutamate (R00573, EC 6.3.4.2). Catalysed by CTP synthase: URA7.
4. CTP <=> CDP. ATP + CDP <=> ADP + CTP (R00570, EC 2.7.4.6). Catalysed by nucleoside-diphosphate kinase: YNK1.

Adenine ribonucleotide degradation, AMP => Urate (module M00958, partly present)
1. AMP => IMP. AMP + H2O <=> IMP + Ammonia (R00181, EC 3.5.4.6). Catalysed by AMP deaminase: PUMCH_004716 (88175776).
2. IMP => Inosine. IMP + H2O <=> Inosine + Orthophosphate (R01126, EC 3.1.3.5, 3.1.3.99, 3.1.3.-). Catalysed by 5'/3'-nucleotidase: PHO100 (88173225); IMP and pyridine-specific 5'-nucleotidase: ISN1 (88171422).
3. From the substrate of step 1: AMP => Adenosine. AMP + H2O <=> Adenosine + Orthophosphate (R00183, EC 3.1.3.5). Catalysed by 5'/3'-nucleotidase: PHO100.
4. Adenosine => Inosine. Reaction R01560. No gene is listed for this step.
5. Inosine <=> Hypoxanthine. Inosine + Orthophosphate <=> Hypoxanthine + alpha-D-Ribose 1-phosphate (R01863, EC 2.4.2.1). Catalysed by purine-nucleoside phosphorylase: PNP1 (88174769).
6. Hypoxanthine => Xanthine. Reaction R01768 or R01769. No gene is listed for this step.
7. Xanthine => Urate. Reaction R02103 or R02107. No gene is listed for this step.

Guanine ribonucleotide degradation, GMP => Urate (module M00959, partly present)
1. GMP => Guanosine. GMP + H2O <=> Guanosine + Orthophosphate (R01227, EC 3.1.3.5). Catalysed by 5'/3'-nucleotidase: PHO100.
2. Guanosine <=> Guanine. Guanosine + Orthophosphate <=> Guanine + alpha-D-Ribose 1-phosphate (R02147, EC 2.4.2.1). Catalysed by purine-nucleoside phosphorylase: PNP1.
3. Guanine => Xanthine. Guanine + H2O <=> Xanthine + Ammonia (R01676, EC 3.5.4.3). Catalysed by guanine deaminase: PUMCH_001466 (88172531).
4. Xanthine => Urate. Reaction R02103 or R02107. No gene is listed for this step.

Further reactions
  Adenine <=> AMP. AMP + Diphosphate <=> Adenine + 5-Phospho-alpha-D-ribose 1-diphosphate (R00190, EC 2.4.2.7). Catalysed by adenine phosphoribosyltransferase: APT1 (88175036).
  Adenine => Hypoxanthine. Adenine + H2O <=> Hypoxanthine + Ammonia (R01244, EC 3.5.4.2). Catalysed by adenine deaminase: AAH1 (88172166).
  Hypoxanthine => IMP. IMP + Diphosphate <=> Hypoxanthine + 5-Phospho-alpha-D-ribose 1-diphosphate (R01132, EC 2.4.2.8). Catalysed by hypoxanthine phosphoribosyltransferase: HPT1 (88175393).
  dGMP => Deoxyguanosine. dGMP + H2O <=> Deoxyguanosine + Orthophosphate (R01968, EC 3.1.3.5, 3.1.3.89). Catalysed by 5'/3'-nucleotidase: PHO100; 5'-deoxynucleotidase: PUMCH_001857 (88172922).
  Deoxyguanosine <=> Guanine. Deoxyguanosine + Orthophosphate <=> Guanine + 2-Deoxy-D-ribose 1-phosphate (R01969, EC 2.4.2.1). Catalysed by purine-nucleoside phosphorylase: PNP1.
  Guanine => GMP. GMP + Diphosphate <=> Guanine + 5-Phospho-alpha-D-ribose 1-diphosphate (R01229, EC 2.4.2.8). Catalysed by hypoxanthine phosphoribosyltransferase: HPT1.
  dGMP <=> dGDP. ATP + dGMP <=> ADP + dGDP (R02090, EC 2.7.4.8). Catalysed by guanylate kinase: GUK1.
  Cytosine => Uracil. Cytosine + H2O <=> Uracil + Ammonia (R00974, EC 3.5.4.1). Catalysed by cytosine/creatinine deaminase: FCA1 (88172120).
  Uracil => UMP. UMP + Diphosphate <=> Uracil + 5-Phospho-alpha-D-ribose 1-diphosphate (R00966, EC 2.4.2.9). Catalysed by uracil phosphoribosyltransferase: FUR1 (88174040).
  UMP => Uridine. UMP + H2O <=> Uridine + Orthophosphate (R00963, EC 3.1.3.5). Catalysed by 5'/3'-nucleotidase: PHO100.
  Uridine => UMP. ATP + Uridine <=> ADP + UMP (R00964, EC 2.7.1.48). Catalysed by uridine kinase: PUMCH_000060 (88171129), URK1 (88171398).
  Uridine => UMP. GTP + Uridine <=> GDP + UMP (R00968, EC 2.7.1.48). Catalysed by uridine kinase: PUMCH_000060, URK1.
  Uridine => Uracil. Uridine + H2O <=> Uracil + D-Ribose (R01080, EC 3.2.2.3). Catalysed by uridine nucleosidase: PUMCH_002470 (88173535).
  CMP => Cytidine. CMP + H2O <=> Cytidine + Orthophosphate (R00511, EC 3.1.3.5). Catalysed by 5'/3'-nucleotidase: PHO100.
  Cytidine => CMP. ATP + Cytidine <=> ADP + CMP (R00513, EC 2.7.1.48). Catalysed by uridine kinase: PUMCH_000060, URK1.
  CMP <=> CDP. ATP + CMP <=> ADP + CDP (R00512, EC 2.7.4.14). Catalysed by UMP-CMP kinase: URA6.
  Cytidine => CMP. GTP + Cytidine <=> GDP + CMP (R00517, EC 2.7.1.48). Catalysed by uridine kinase: PUMCH_000060, URK1.
  dCMP => dUMP. dCMP + H2O <=> dUMP + Ammonia (R01663, EC 3.5.4.12). Catalysed by dCMP deaminase: PUMCH_004663 (88175723).
  dUMP => dUDP. ATP + dUMP <=> ADP + dUDP (R02098, EC 2.7.4.9). Catalysed by dTMP kinase: PUMCH_002040.
  dUMP => Deoxyuridine. dUMP + H2O <=> Deoxyuridine + Orthophosphate (R02102, EC 3.1.3.5, 3.1.3.89). Catalysed by 5'/3'-nucleotidase: PHO100; 5'-deoxynucleotidase: PUMCH_001857.
  dCMP => Deoxycytidine. dCMP + H2O <=> Deoxycytidine + Orthophosphate (R01664, EC 3.1.3.5, 3.1.3.89). Catalysed by 5'/3'-nucleotidase: PHO100; 5'-deoxynucleotidase: PUMCH_001857.
  dCMP <=> dCDP. ATP + dCMP <=> ADP + dCDP (R01665, EC 2.7.4.14). Catalysed by UMP-CMP kinase: URA6.
  dTMP => Thymidine. dTMP + H2O <=> Thymidine + Orthophosphate (R01569, EC 3.1.3.5, 3.1.3.89). Catalysed by 5'/3'-nucleotidase: PHO100; 5'-deoxynucleotidase: PUMCH_001857.
  dTTP => dTMP. dTTP + H2O <=> dTMP + Diphosphate (R11323, EC 3.6.1.-). Catalysed by nucleoside triphosphate pyrophosphatase: PUMCH_003549 (88174612).
  Adenosine <=> AMP. ATP + Adenosine <=> ADP + AMP (R00185, EC 2.7.1.20). Catalysed by adenosine kinase: ADO1 (88174388).
  Adenosine <=> Adenine. Adenosine + Orthophosphate <=> Adenine + alpha-D-Ribose 1-phosphate (R01561, EC 2.4.2.1). Catalysed by purine-nucleoside phosphorylase: PNP1.
  Xanthine => Xanthosine 5'-phosphate. Xanthosine 5'-phosphate + Diphosphate <=> Xanthine + 5-Phospho-alpha-D-ribose 1-diphosphate (R02142, EC 2.4.2.8). Catalysed by hypoxanthine phosphoribosyltransferase: HPT1.
  Xanthosine 5'-phosphate => Xanthosine. Xanthosine 5'-phosphate + H2O <=> Xanthosine + Orthophosphate (R02719, EC 3.1.3.5). Catalysed by 5'/3'-nucleotidase: PHO100.
  Xanthosine <=> Xanthine. Xanthosine + Orthophosphate <=> Xanthine + alpha-D-Ribose 1-phosphate (R02297, EC 2.4.2.1). Catalysed by purine-nucleoside phosphorylase: PNP1.
  UTP => UMP. UTP + H2O <=> UMP + Diphosphate (R00662, EC 3.6.1.-). Catalysed by nucleoside triphosphate pyrophosphatase: PUMCH_003549.
  CTP => CMP. CTP + H2O <=> CMP + Diphosphate (R00515, EC 3.6.1.-). Catalysed by nucleoside triphosphate pyrophosphatase: PUMCH_003549.
  XTP => Xanthosine 5'-phosphate. XTP + H2O <=> Xanthosine 5'-phosphate + Diphosphate (R02720, EC 3.6.1.66). Catalysed by XTP/dITP diphosphohydrolase: HAM1 (88172170).
  dIDP <=> dITP. ATP + dIDP <=> ADP + dITP (R03530, EC 2.7.4.6). Catalysed by nucleoside-diphosphate kinase: YNK1.
  dITP => 2'-Deoxyinosine 5'-phosphate. dITP + H2O <=> 2'-Deoxyinosine 5'-phosphate + Diphosphate (R03531, EC 3.6.1.66). Catalysed by XTP/dITP diphosphohydrolase: HAM1.
  2'-Deoxyinosine 5'-phosphate => Deoxyinosine. 2'-Deoxyinosine 5'-phosphate + H2O <=> Deoxyinosine + Orthophosphate (R12958, EC 3.1.3.5, 3.1.3.89). Catalysed by 5'/3'-nucleotidase: PHO100; 5'-deoxynucleotidase: PUMCH_001857.
  Deoxyinosine <=> Hypoxanthine. Deoxyinosine + Orthophosphate <=> Hypoxanthine + 2-Deoxy-D-ribose 1-phosphate (R02748, EC 2.4.2.1). Catalysed by purine-nucleoside phosphorylase: PNP1.
  IDP <=> ITP. ATP + IDP <=> ADP + ITP (R00722, EC 2.7.4.6). Catalysed by nucleoside-diphosphate kinase: YNK1.
  dAMP <=> dADP. ATP + dAMP <=> ADP + dADP (R01547, EC 2.7.4.3). Catalysed by adenylate kinase: ADK1; adenylate kinase: HBR1.
  dAMP => Deoxyadenosine. dAMP + H2O <=> Deoxyadenosine + Orthophosphate (R02088, EC 3.1.3.5, 3.1.3.89). Catalysed by 5'/3'-nucleotidase: PHO100; 5'-deoxynucleotidase: PUMCH_001857.
  Deoxyadenosine <=> Adenine. Deoxyadenosine + Orthophosphate <=> Adenine + 2-Deoxy-D-ribose 1-phosphate (R02557, EC 2.4.2.1). Catalysed by purine-nucleoside phosphorylase: PNP1.

Modules complete in this genome
  Adenine ribonucleotide biosynthesis, IMP => ADP,ATP (M00049)
  Guanine ribonucleotide biosynthesis, IMP => GDP,GTP (M00050)
  Pyrimidine ribonucleotide biosynthesis, UMP => UDP/UTP,CDP/CTP (M00052)
  Deoxyribonucleotide biosynthesis, ADP/GDP/CDP/UDP => dATP/dGTP/dCTP/dUTP (M00053)
  Pyrimidine deoxyribonucleotide biosynthesis, UDP => dTTP (M00938)
